Fatty acid biosynthesis in Lactobacillus sp. HMSC08B12
Subsystem of Lactobacillus sp. HMSC08B12 (Tjmoutinho/Lactobacillus), a genome-scale metabolic model of Lactobacillus sp. HMSC08B12. It holds 18 reactions and 4 genes.
The model file names no subsystems; reactions are grouped by the subsystem or pathway that their identifiers have in BiGG, VMH, KEGG or MetaCyc, so a group may be only a fragment of its pathway.

- NADH + 2 H+ + (2E)-Dodecenoyl-[acp] -> NAD + Dodecanoyl-ACP in the cytosol. Dodecanoyl-[acyl-carrier protein]:malonyl-CoA C-acyltransferase(decarboxylating, oxoacyl- and enoyl-reducing) (EC 1.3.1.9, 2.3.1.86), encoded by 1581136_._3_._peg_._361.
- Dodecanoyl-ACP + Malonyl-acyl-carrierprotein- -> CO2 + 3-oxotetradecanoyl-acp + ACP in the cytosol. dodecanoyl-[acyl-carrier-protein]:malonyl-[acyl-carrier-protein] C-acyltransferase (decarboxylating) (EC 2.3.1.179, 2.3.1.180, 2.3.1.41), encoded by 1581136_._3_._peg_._351 and 1581136_._3_._peg_._355.
- CoA + H+ + hexadecanoyl-acp <-> Palmitoyl-CoA + ACP in the cytosol. [Acyl-carrier-protein] acetyltransferase, encoded by 1581136_._3_._peg_._353.
- H+ + Malonyl-CoA + ACP <-> CoA + Malonyl-acyl-carrierprotein- in the cytosol. Malonyl-CoA:[acyl-carrier-protein] S-malonyltransferase (EC 2.3.1.39, 2.3.1.85, 2.3.1.86), encoded by 1581136_._3_._peg_._353.
- Butyryl-ACP + Malonyl-acyl-carrierprotein- -> CO2 + 3-Oxohexanoyl-[acp] + ACP in the cytosol. butyryl-[acyl-carrier protein]:malonyl-[acyl-carrier-protein] C-acyltransferase (decarboxylating) (EC 2.3.1.179, 2.3.1.180, 2.3.1.41), encoded by 1581136_._3_._peg_._351 and 1581136_._3_._peg_._355.
- Acetyl-CoA + ACP <-> CoA + Acetyl-ACP in the cytosol. acetyl-CoA:[acyl-carrier-protein] S-acetyltransferase (EC 2.3.1.179, 2.3.1.180, 2.3.1.38), encoded by 1581136_._3_._peg_._351 and 1581136_._3_._peg_._355.
- Malonyl-acyl-carrierprotein- + Acetyl-ACP -> CO2 + Acetoacetyl-ACP + ACP in the cytosol. Acyl-[acyl-carrier-protein]:malonyl-[acyl-carrier-protein] C-acyltransferase (decarboxylating) (EC 2.3.1.179, 2.3.1.180, 2.3.1.41), encoded by 1581136_._3_._peg_._351 and 1581136_._3_._peg_._355.
- H+ + Hexanoyl-ACP + Malonyl-acyl-carrierprotein- -> CO2 + 3-oxooctanoyl-acp + ACP in the cytosol. hexanoyl-[acyl-carrier protein]:malonyl-[acyl-carrier-protein] C-acyltransferase (decarboxylating) (EC 2.3.1.179, 2.3.1.180, 2.3.1.41), encoded by 1581136_._3_._peg_._351 and 1581136_._3_._peg_._355.
- Decanoyl-ACP + Malonyl-acyl-carrierprotein- -> CO2 + 3-oxododecanoyl-acp + ACP in the cytosol. Decanoyl-[acyl-carrier protein]:malonyl-[acyl-carrier-protein] C-acyltransferase (decarboxylating) (EC 2.3.1.179, 2.3.1.180, 2.3.1.41), encoded by 1581136_._3_._peg_._351 and 1581136_._3_._peg_._355.
- Myristoyl-ACP + Malonyl-acyl-carrierprotein- -> CO2 + 3-oxohexadecanoyl-acp + ACP in the cytosol. Tetradecanoyl-[acyl-carrier protein]:malonyl-[acyl-carrier-protein] C-acyltransferase (decarboxylating) (EC 2.3.1.179, 2.3.1.180, 2.3.1.41), encoded by 1581136_._3_._peg_._351 and 1581136_._3_._peg_._355.
- Octanoyl-ACP + Malonyl-acyl-carrierprotein- -> CO2 + 3-oxodecanoyl-acp + ACP in the cytosol. Octanoyl-[acyl-carrier protein]:malonyl-[acyl-carrier-protein] C-acyltransferase (decarboxylating) (EC 2.3.1.179, 2.3.1.180, 2.3.1.41), encoded by 1581136_._3_._peg_._351 and 1581136_._3_._peg_._355.
- NADH + 2 H+ + (2E)-Decenoyl-[acp] -> NAD + Decanoyl-ACP in the cytosol. Decanoyl-[acyl-carrier protein]:malonyl-CoA C-acyltransferase(decarboxylating, oxoacyl- and enoyl-reducing) (EC 1.3.1.9, 2.3.1.86), encoded by 1581136_._3_._peg_._361.
- NADH + 2 H+ + But-2-enoyl-[acyl-carrier protein] -> NAD + Butyryl-ACP in the cytosol. Butyryl-[acyl-carrier protein]:malonyl-CoA C-acyltransferase(decarboxylating, oxoacyl- and enoyl-reducing) (EC 1.3.1.9, 2.3.1.86), encoded by 1581136_._3_._peg_._361.
- NADH + H+ + (2E)-Octadecenoyl-[acp] <-> NAD + Stearoyl-[acyl-carrier protein] in the cytosol. rxn07579 (EC 1.3.1.-, 1.3.1.9), encoded by 1581136_._3_._peg_._361.
- NADH + H+ + (2E)-Octenoyl-[acp] -> NAD + Octanoyl-ACP in the cytosol. Octanoyl-[acyl-carrier protein]:malonyl-CoA C-acyltransferase(decarboxylating, oxoacyl- and enoyl-reducing) (EC 1.3.1.9, 2.3.1.86), encoded by 1581136_._3_._peg_._361.
- NADH + H+ + (2E)-Hexadecenoyl-[acp] -> NAD + hexadecanoyl-acp in the cytosol. Hexadecanoyl-[acyl-carrier protein]:malonyl-CoA C-acyltransferase(decarboxylating, oxoacyl- and enoyl-reducing) (EC 1.3.1.9, 2.3.1.86), encoded by 1581136_._3_._peg_._361.
- NADH + 2 H+ + (2E)-Tetradecenoyl-[acp] -> NAD + Myristoyl-ACP in the cytosol. Tetradecanoyl-[acyl-carrier protein]:malonyl-CoA C-acyltransferase(decarboxylating, oxoacyl- and enoyl-reducing) (EC 1.3.1.9, 2.3.1.86), encoded by 1581136_._3_._peg_._361.
- NADH + H+ + (2E)-Hexenoyl-[acp] -> NAD + Hexanoyl-ACP in the cytosol. Hexanoyl-[acyl-carrier protein]:malonyl-CoA C-acyltransferase(decarboxylating, oxoacyl- and enoyl-reducing) (EC 1.3.1.9, 2.3.1.86), encoded by 1581136_._3_._peg_._361.